One subsystem of Homo sapiens (draeger-lab/SBTabEditor), a genome-scale metabolic model of Homo sapiens: 18 reactions and 24 genes.

- Ser FSLASH Thr g + UDP-N-acetyl-D-galactosamine → Tn antigen g + H+ + UDP in the golgi apparatus. GalNAc transferase, Golgi apparatus, encoded by GALNT11 or GALNT8 or GALNT2 or GALNT5 or GALNT6 or GALNT10 or GALNT9 or GALNT12 or GALNT8 or GALNT1 or GALNT4 or GALNT13 or GALNT15 or GALNT10 or GALNT7 or GALNT14 or GALNT3. MetaNetX MNXR100001.
- Tn antigen g + UDP-N-acetyl-D-glucosamine → Core3 g + H+ + UDP in the golgi apparatus. Core 3 beta-GlcNAc-transferase, Golgi apparatus (EC 2.4.1.147), encoded by B3GNT6. KEGG R03513, R05909; MetaNetX MNXR96855.
- Core3 g + UDP-N-acetyl-D-glucosamine → Core4 g + H+ + UDP in the golgi apparatus. Core 4 beta6-GalNAc-transferase, Golgi apparatus (EC 2.4.1.148), encoded by GCNT3. KEGG R03514, R05915; MetaNetX MNXR96856.
- Tn antigen g + UDP-N-acetyl-D-galactosamine → Core5 g + H+ + UDP in the golgi apparatus. Core 5 alpha-GalNAc-transferase, Golgi apparatus, no gene assigned. MetaNetX MNXR96857.
- Tn antigen g + UDP-N-acetyl-D-glucosamine → Core6 g + H+ + UDP in the golgi apparatus. Core 6 beta-GlcNAc-transferase A, Golgi apparatus, encoded by GCNT1. MetaNetX MNXR96858.
- Core6 g + UDPgalactose → F1alpha + H+ + UDP in the golgi apparatus. N-acetylgalactosamine 4-beta-galactosyltransferase, Golgi apparatus, no gene assigned. MetaNetX MNXR101801.
- Tn antigen g + UDP-N-acetyl-D-galactosamine → Core7 g + H+ + UDP in the golgi apparatus. Core 7 alpha-GalNAc-transferase, Golgi apparatus, no gene assigned. MetaNetX MNXR96859.
- Tn antigen g + UDPgalactose → Core8 g + H+ + UDP in the golgi apparatus. N-acetylgalactosamine 3-alpha-galactosyltransferase, Golgi apparatus, no gene assigned. MetaNetX MNXR96860.
- Tn antigen g + UDPgalactose → T antigen (core 1) + H+ + UDP in the golgi apparatus. N-acetylgalactosamine 3-beta-galactosyltransferase, Golgi apparatus (EC 2.4.1.122), encoded by C1GALT1. KEGG R05908; MetaNetX MNXR101800.
- T antigen (core 1) + UDP-N-acetyl-D-glucosamine → GlcNAc-alpha-1,4-Core 1 + H+ + UDP in the golgi apparatus. Alpha 1,4-N-acetylglucosaminyltransferase, Golgi apparatus, encoded by A4GNT. MetaNetX MNXR95130.
- T antigen (core 1) + UDP-N-acetyl-D-glucosamine → Core2 g + H+ + UDP in the golgi apparatus. Core 2 acetylglucosaminyltransferase, Golgi apparatus (EC 2.4.1.102), encoded by GCNT1 or GCNT3 or GCNT4. MetaNetX MNXR96854.
- Core2 g + UDP-N-acetyl-D-glucosamine → GlcNAc-alpha-1,4-Core 2 + H+ + UDP in the golgi apparatus. Alpha 1,4-N-acetylglucosaminyltransferase, Golgi apparatus, encoded by A4GNT. MetaNetX MNXR95131.
- T antigen (core 1) + CMP-N-acetylneuraminate → CMP + H+ + ST antigen g in the golgi apparatus. Beta-galactoside alpha-2,3-sialyltransferase (T antigen), encoded by ST3GAL1 or ST3GAL1. MetaNetX MNXR104147.
- CMP-N-acetylneuraminate + ST antigen g → CMP + DsT antigen g + H+ in the golgi apparatus. Alpha-N-acetylgalactosaminide alpha-2,6-sialyltransferase, encoded by ST6GALNAC1. MetaNetX MNXR102025.
- Tn antigen g + CMP-N-acetylneuraminate → CMP + H+ + STn antigen g in the golgi apparatus. Alpha-N-acetylgalactosaminide alpha-2,6-sialyltransferase (EC 2.4.99.3), encoded by ST6GALNAC1. KEGG R05911; MetaNetX MNXR102026.
- Tn antigen g + UDP-N-acetyl-D-glucosamine → (GalNAc)1 (GlcNAc)1 (Ser/Thr)1 + UDP in the golgi apparatus. Beta-1, 3-Galactosyl-O-Glycosyl-Glycoprotein Beta-1, 6-N-Acetylglucosaminyltransferase, encoded by GCNT4 or GCNT3 or GCNT1.
- (GalNAc)1 (GlcNAc)1 (Ser/Thr)1 + UDPgalactose → (Gal)1 (GalNAc)1 (GlcNAc)1 (Ser/Thr)1 + UDP in the golgi apparatus. HMR 7181, encoded by B4GALT5.
- L-Serine → Protein-linked serine residue (glycosaminoglycan attachment site) + H2O in the cytosol. HMR 7197, no gene assigned.

Genes: A4GNT, GCNT1, GCNT3, GCNT4, B3GNT6, GALNT11, GALNT8, GALNT2, GALNT5, GALNT6, GALNT10, GALNT9, GALNT12, GALNT1, GALNT4, GALNT13, GALNT15, GALNT7, GALNT14, GALNT3, C1GALT1, ST6GALNAC1, ST3GAL1, B4GALT5

Subsystem: O-glycan metabolism